One subsystem of 16bestgem Phytophthora infestans, a genome-scale metabolic model of Phytophthora infestans: 5 reactions and 8 genes.

reaction | equation | compartment | EC | gene rule | PMID
5-methyltetrahydropteroyltri-L-glutamate:L-homocysteine S-methyltransferase | 5-methyltetrahydropteroyl tri-L-glutamate + L-homocysteine => tetrahydropteroyl tri-L-glutamate + L-methionine | cytosol | - | (PITG_01072T0) or (PITG_01804T0) | -
ATP:L-homoserine O-phosphotransferase | L-homoserine + ATP => O-phospho-L-homoserine + ADP + H+ | cytosol | - | (PITG_02198T0) or (PITG_12300T0) | -
cystathionine gamma-synthase | L-cysteine + O-phospho-L-homoserine => L-cystathionine + phosphate | cytosol | - | (PITG_04466T0) or (PITG_13402T0) or (PITG_08445T0) | -
RXN-15124 | 2-aminoprop-2-enoate => 2-iminopropanoate | cytosol | - | - | -
RXN-15127 | 2-iminopropanoate + H2O => pyruvate + ammonium | cytosol | - | PITG_00939T0 | -

Genes: PITG_04466T0, PITG_13402T0, PITG_08445T0, PITG_01072T0, PITG_01804T0, PITG_02198T0, PITG_12300T0, PITG_00939T0

Subsystem: L-methionine biosynthesis II (plants)